Ubiquinone and other terpenoid-quinone biosynthesis in Bacteroides xylanisolvens
Subsystem of 371601.0 (lanl/friendlyNets), a genome-scale metabolic model of Bacteroides xylanisolvens. It holds 12 reactions and 11 genes.
The model file names no subsystems; reactions are grouped by the subsystem or pathway that their identifiers have in BiGG, VMH, KEGG or MetaCyc, so a group may be only a fragment of its pathway.

1. L-Tyrosine:2-oxoglutarate aminotransferase (rxn00527_c0), EC 2.6.1.1, 2.6.1.5, 2.6.1.57
   2-Oxoglutarate + L-Tyrosine <=> L-Glutamate + p-hydroxyphenylpyruvate  (cytosol)
   Genes: (UYI74574.1 and UYI73172.1) or UYI73957.1 or UYI73957.1 or UYI73957.1 or UYI75567.1 or UYI72620.1

2. Chorismate hydroxymutase (rxn01258_c0), EC 5.4.4.2, 5.4.99.6
   Chorismate <=> Isochorismate  (cytosol)
   Genes: UYI73299.1 or UYI73299.1

3. 2-succinyl-5-enolpyruvyl-6-hydroxy-3-cyclohexene-1-carboxylate synthase (rxn11702_c0), EC 2.2.1.9
   Isochorismate + 2-Oxoglutarate + H+ => 2-Succinyl-5-enolpyruvyl-6-hydroxy-3-cyclohexene-1-carboxylate + CO2  (cytosol)
   Genes: UYI73298.1

4. 2-succinyl-6-hydroxy-2,4-cyclohexadiene-1-carboxylate synthase (rxn11703_c0), EC 4.2.99.20
   2-Succinyl-5-enolpyruvyl-6-hydroxy-3-cyclohexene-1-carboxylate => Pyruvate + SHCHC  (cytosol)

5. (1R,6R)-6-hydroxy-2-succinylcyclohexa-2,4-diene-1-carboxylate hydrolyase (2-succinylbenzoate-forming) (rxn02832_c0), EC 4.2.1.113
   SHCHC => H2O + Succinylbenzoate  (cytosol)
   Genes: UYI73296.1

6. O-Succinylbenzoate:CoA ligase (AMP-forming) (rxn02831_c0), EC 6.2.1.26
   Succinylbenzoate + ATP + CoA => PPi + AMP + H+ + Succinylbenzoyl-CoA  (cytosol)
   Genes: UYI73295.1

7. 4-(2-carboxyphenyl)-4-oxobutanoyl-CoA dehydratase (cyclizing) (rxn05024_c0), EC 4.1.3.36
   H+ + Succinylbenzoyl-CoA => 1,4-Dihydroxy-2-naphthoyl-CoA + H2O  (cytosol)
   Genes: UYI73297.1

8. chorismate pyruvate-lyase (4-hydroxybenzoate-forming) (rxn00966_c0), EC 4.1.3.40
   Chorismate => 4-Hydroxybenzoate + Pyruvate  (cytosol)

9. all-trans-octaprenyl-diphosphate:4-hydroxybenzoate 3-octaprenyltransferase (rxn03893_c0), EC 2.5.1.-, 2.5.1.39
   4-Hydroxybenzoate + Farnesylfarnesylgeraniol => 3-Octaprenyl-4-hydroxybenzoate + PPi + H+  (cytosol)

10. rxn03396 (rxn03396_c0), EC 1.14.13.-
   2-Octaprenyl-6-methoxyphenol + NADPH + O2 => H2O + NADP + H+ + 2-Octaprenyl-6-methoxy-1,4-benzoquinone  (cytosol)

11. rxn03397_c0, EC 2.1.1.201
   2-Octaprenyl-6-methoxy-1,4-benzoquinone + S-Adenosyl-L-methionine => 2-Octaprenyl-3-methyl-6-methoxy-1,4-benzoquinone + S-Adenosyl-homocysteine + H+  (cytosol)
   Genes: UYI73675.1

12. 2-Octaprenyl-3-methyl-6-methoxy-1,4-benzoquinone ,NADPH2:oxygen oxidoreductase (rxn04139_c0), EC 1.14.13.-
   NADPH + O2 + H+ + 2-Octaprenyl-3-methyl-6-methoxy-1,4-benzoquinone => 2-Octaprenyl-3-methyl-5-hydroxy-6-methoxy-1,4-benzoquinone + H2O + NADP  (cytosol)

Genes: UYI73675.1, UYI74574.1, UYI73172.1, UYI73957.1, UYI75567.1, UYI72620.1, UYI73298.1, UYI73297.1, UYI73295.1, UYI73299.1, UYI73296.1